Cardiolipin Biosynthesis CL(10:0/a-13:0/a-15:0/i-21:0) (PW181081)

Organism: Homo sapiens
Category: Metabolic

Reactions among these elements:
1. Dihydroxyacetone phosphate + NADH => Glycerol 3-phosphate + NAD; enzyme: Glycerol-3-phosphate dehydrogenase [NAD(+)], cytoplasmic (GPD1)
2. Decanoyl-CoA + Glycerol 3-phosphate => Coenzyme A + LysoPA(10:0/0:0); enzyme: Glycerol-3-phosphate acyltransferase (GPAM), glycerol-3-phosphate acyltransferase
3. LysoPA(10:0/0:0) + Anteisotridecanoyl-CoA => Coenzyme A + PA(10:0/a-13:0); enzyme: 1-Acyl-sn-glycerol-3-phosphate acyltransferase epsilon

Proteins:
Glycerol-3-phosphate dehydrogenase [NAD(+)], cytoplasmic (GPD1, P21695); 1-Acyl-sn-glycerol-3-phosphate acyltransferase epsilon (AGPAT5, Q9NUQ2); Phosphatidate cytidylyltransferase 2 (CDS2, O95674); CDP-diacylglycerol--glycerol-3-phosphate 3-phosphatidyltransferase, mitochondrial (PGS1, Q32NB8); Phosphatidylglycerophosphatase and protein-tyrosine phosphatase 1 (PTPMT1, Q8WUK0); Cardiolipin synthase (CRLS1, Q9UJA2); Glycerol-3-phosphate acyltransferase

Genes in the diagram:
GPAM

Metabolites:
Anteisotridecanoyl-CoA; CDP-DG(a-15:0/i-21:0); Coenzyme A; Cytidine monophosphate; Cytidine triphosphate; Decanoyl-CoA; Dihydroxyacetone phosphate; Glycerol 3-phosphate; Hydrogen Ion; LysoPA(10:0/0:0); NAD; NADH; PA(10:0/a-13:0); PG(16:0/16:0); Phosphate; Pyrophosphate; Water

Description:
Cardiolipin (CL) is an important component of the inner mitochondrial membrane where it constitutes about 20% of the total lipid composition. It is essential for the optimal function of numerous enzymes that are involved in mitochondrial energy metabolism (Wikipedia). Cardiolipin biosynthesis occurs mainly in the mitochondria, but there also exists an alternative synthesis route for CDP-diacylglycerol that takes place in the endoplasmic reticulum. This second route may supplement this pathway. All membrane-localized enzymes are coloured dark green in the image. First, dihydroxyacetone phosphate (or glycerone phosphate) from glycolysis is used by the cytosolic enzyme glycerol-3-phosphate dehydrogenase [NAD(+)] to synthesize sn-glycerol 3-phosphate. Second, the mitochondrial outer membrane enzyme glycerol-3-phosphate acyltransferase esterifies an acyl-group to the sn-1 position of sn-glycerol 3-phosphate to form 1-acyl-sn-glycerol 3-phosphate (lysophosphatidic acid or LPA). Third, the enzyme 1-acyl-sn-glycerol-3-phosphate acyltransferase converts LPA into phosphatidic acid (PA or 1,2-diacyl-sn-glycerol 3-phosphate) by esterifying an acyl-group to the sn-2 position of the glycerol backbone. PA is then transferred to the inner mitochondrial membrane to continue cardiolipin synthesis. Fourth, magnesium-dependent phosphatidate cytidylyltransferase catalyzes the conversion of PA into CDP-diacylglycerol. Fifth, CDP-diacylglycerol--glycerol-3-phosphate 3-phosphatidyltransferase synthesizes phosphatidylglycerophosphate (PGP). Sixth, phosphatidylglycerophosphatase and protein-tyrosine phosphatase dephosphorylates PGP to form phosphatidylglycerol (PG). Last, cardiolipin synthase catalyzes the synthesis of cardiolipin by transferring a phosphatidyl group from a second CDP-diacylglycerol to PG. It requires a divalent metal cation cofactor.

References:
PMID 16678169, PMID 21173190, PMID 22409430, PMID 18238778, PMID 16460752